Pathway: Valine, leucine and isoleucine degradation - Pseudarthrobacter sp. L1SW
KEGG pathway psls00280
Organism: Pseudarthrobacter sp. L1SW (Prokaryotes > Bacteria > Actinomycetota > Pseudarthrobacter)
Projected from a reference pathway through KEGG orthologs, so not all of it need apply to this organism.
Only part of this genome's gene assignments is listed here.
Class: Metabolism > Amino acid metabolism

[Leucine degradation, leucine => acetoacetate + acetyl-CoA (module M00036, partly present)]
(1) L-Leucine <=> 4-Methyl-2-oxopentanoate. L-Leucine + 2-Oxoglutarate <=> 4-Methyl-2-oxopentanoate + L-Glutamate (R01090, EC 2.6.1.42). Catalysed by branched-chain amino acid aminotransferase: KTR40_11310.
(2) 4-Methyl-2-oxopentanoate + Enzyme N6-(lipoyl)lysine => [Dihydrolipoyllysine-residue (2-methylpropanoyl)transferase] S-(3-methylbutanoyl)dihydrolipoyllysine. 4-Methyl-2-oxopentanoate + Thiamin diphosphate <=> 3-Methyl-1-hydroxybutyl-ThPP + CO2 (R07601, EC 1.2.4.4). Catalysed by 2-oxoisovalerate dehydrogenase E1 component subunit alpha: pdhA (KTR40_06600), pdhA (KTR40_14400), pdhA (KTR40_18420); 2-oxoisovalerate dehydrogenase E1 component subunit beta: KTR40_06605, KTR40_14395, KTR40_18415. Then: 3-Methyl-1-hydroxybutyl-ThPP + Enzyme N6-(lipoyl)lysine <=> [Dihydrolipoyllysine-residue (2-methylpropanoyl)transferase] S-(3-methylbutanoyl)dihydrolipoyllysine + Thiamin diphosphate (R07602, EC 1.2.4.4). Catalysed by 2-oxoisovalerate dehydrogenase E1 component subunit alpha: pdhA; 2-oxoisovalerate dehydrogenase E1 component subunit beta: KTR40_06605, KTR40_14395, KTR40_18415.
(3) [Dihydrolipoyllysine-residue (2-methylpropanoyl)transferase] S-(3-methylbutanoyl)dihydrolipoyllysine => 3-Methylbutanoyl-CoA + Enzyme N6-(dihydrolipoyl)lysine. 3-Methylbutanoyl-CoA + Enzyme N6-(dihydrolipoyl)lysine <=> CoA + [Dihydrolipoyllysine-residue (2-methylpropanoyl)transferase] S-(3-methylbutanoyl)dihydrolipoyllysine (R04097, EC 2.3.1.168). Catalysed by 2-oxoisovalerate dehydrogenase E2 component (dihydrolipoyl transacylase): KTR40_06610, KTR40_14390, KTR40_18410.
(4) Enzyme N6-(dihydrolipoyl)lysine => Enzyme N6-(lipoyl)lysine. Enzyme N6-(dihydrolipoyl)lysine + NAD+ <=> Enzyme N6-(lipoyl)lysine + NADH + H+ (R07618, EC 1.8.1.4). Catalysed by dihydrolipoyl dehydrogenase: lpdA (KTR40_07720).
(5) From the product of step 3: 3-Methylbutanoyl-CoA => 3-Methylcrotonyl-CoA. Reaction R04095.
(6) 3-Methylcrotonyl-CoA => 3-Methylglutaconyl-CoA. ATP + 3-Methylcrotonyl-CoA + HCO3- <=> ADP + Orthophosphate + 3-Methylglutaconyl-CoA (R04138, EC 6.4.1.4). Catalysed by 3-methylcrotonyl-CoA carboxylase alpha subunit: KTR40_06625; 3-methylcrotonyl-CoA carboxylase beta subunit: KTR40_06620.
(7) 3-Methylglutaconyl-CoA <=> (S)-3-Hydroxy-3-methylglutaryl-CoA. Reaction R02085.
(8) (S)-3-Hydroxy-3-methylglutaryl-CoA => Acetoacetate. Reaction R01360.

[Further reactions]
* Propanoyl-CoA => (S)-Methylmalonyl-CoA. ATP + Propanoyl-CoA + HCO3- <=> ADP + Orthophosphate + (S)-Methylmalonyl-CoA (R01859, EC 6.4.1.3). Catalysed by acetyl-CoA/propionyl-CoA/long-chain acyl-CoA carboxylase, biotin carboxylase, biotin carboxyl carrier protein: KTR40_00945, KTR40_06135; propionyl-CoA/long-chain acyl-CoA carboxylase carboxyl transferase subunit: KTR40_06175.
* 3-Methyl-2-oxobutanoic acid + Thiamin diphosphate => 2-Methyl-1-hydroxypropyl-ThPP. 3-Methyl-2-oxobutanoic acid + Thiamin diphosphate <=> 2-Methyl-1-hydroxypropyl-ThPP + CO2 (R07599, EC 1.2.4.4). Catalysed by 2-oxoisovalerate dehydrogenase E1 component subunit alpha: pdhA; 2-oxoisovalerate dehydrogenase E1 component subunit beta: KTR40_06605, KTR40_14395, KTR40_18415.
* 2-Methyl-1-hydroxypropyl-ThPP + Enzyme N6-(lipoyl)lysine <=> [Dihydrolipoyllysine-residue (2-methylpropanoyl)transferase] S-(2-methylpropanoyl)dihydrolipoyllysine + Thiamin diphosphate (R07600, EC 1.2.4.4). Catalysed by 2-oxoisovalerate dehydrogenase E1 component subunit alpha: pdhA; 2-oxoisovalerate dehydrogenase E1 component subunit beta: KTR40_06605, KTR40_14395, KTR40_18415.
* (S)-3-Methyl-2-oxopentanoic acid + Thiamin diphosphate => 2-Methyl-1-hydroxybutyl-ThPP. (S)-3-Methyl-2-oxopentanoic acid + Thiamin diphosphate <=> 2-Methyl-1-hydroxybutyl-ThPP + CO2 (R07603, EC 1.2.4.4). Catalysed by 2-oxoisovalerate dehydrogenase E1 component subunit alpha: pdhA; 2-oxoisovalerate dehydrogenase E1 component subunit beta: KTR40_06605, KTR40_14395, KTR40_18415.
* Enzyme N6-(lipoyl)lysine + 2-Methyl-1-hydroxybutyl-ThPP => [Dihydrolipoyllysine-residue (2-methylpropanoyl)transferase] S-(2-methylbutanoyl)dihydrolipoyllysine + Thiamin diphosphate. 2-Methyl-1-hydroxybutyl-ThPP + Enzyme N6-(lipoyl)lysine <=> [Dihydrolipoyllysine-residue (2-methylpropanoyl)transferase] S-(2-methylbutanoyl)dihydrolipoyllysine + Thiamin diphosphate (R07604, EC 1.2.4.4). Catalysed by 2-oxoisovalerate dehydrogenase E1 component subunit alpha: pdhA; 2-oxoisovalerate dehydrogenase E1 component subunit beta: KTR40_06605, KTR40_14395, KTR40_18415.
* [Dihydrolipoyllysine-residue (2-methylpropanoyl)transferase] S-(2-methylbutanoyl)dihydrolipoyllysine => (S)-2-Methylbutanoyl-CoA + Enzyme N6-(dihydrolipoyl)lysine. (S)-2-Methylbutanoyl-CoA + Enzyme N6-(dihydrolipoyl)lysine <=> CoA + [Dihydrolipoyllysine-residue (2-methylpropanoyl)transferase] S-(2-methylbutanoyl)dihydrolipoyllysine (R03174, EC 2.3.1.168). Catalysed by 2-oxoisovalerate dehydrogenase E2 component (dihydrolipoyl transacylase): KTR40_06610, KTR40_14390, KTR40_18410.
* (S)-2-Methylbutanoyl-CoA => 2-Methylbut-2-enoyl-CoA. (S)-2-Methylbutanoyl-CoA + Acceptor <=> 2-Methylbut-2-enoyl-CoA + Reduced acceptor (R03172, EC 1.3.8.5). Catalysed by short-chain 2-methylacyl-CoA dehydrogenase: KTR40_06630.
* 2-Methylbut-2-enoyl-CoA => (2S,3S)-3-Hydroxy-2-methylbutanoyl-CoA. (2S,3S)-3-Hydroxy-2-methylbutanoyl-CoA <=> 2-Methylbut-2-enoyl-CoA + H2O (R04204, EC 4.2.1.17). Catalysed by enoyl-CoA hydratase: KTR40_02605.
* 2-Methylacetoacetyl-CoA => Propanoyl-CoA + Acetyl-CoA. Propanoyl-CoA + Acetyl-CoA <=> CoA + 2-Methylacetoacetyl-CoA (R00927, EC 2.3.1.16). Catalysed by acetyl-CoA acyltransferase: KTR40_07920.
* Acetyl-CoA <=> Acetoacetyl-CoA. 2 Acetyl-CoA <=> CoA + Acetoacetyl-CoA (R00238, EC 2.3.1.16, 2.3.1.9). Catalysed by acetyl-CoA C-acetyltransferase: KTR40_02640, KTR40_09000, KTR40_09165, KTR40_13420; acetyl-CoA acyltransferase: KTR40_07920.
* [Dihydrolipoyllysine-residue (2-methylpropanoyl)transferase] S-(2-methylpropanoyl)dihydrolipoyllysine => 2-Methylpropanoyl-CoA + Enzyme N6-(dihydrolipoyl)lysine. 2-Methylpropanoyl-CoA + Enzyme N6-(dihydrolipoyl)lysine <=> CoA + [Dihydrolipoyllysine-residue (2-methylpropanoyl)transferase] S-(2-methylpropanoyl)dihydrolipoyllysine (R02662, EC 2.3.1.168). Catalysed by 2-oxoisovalerate dehydrogenase E2 component (dihydrolipoyl transacylase): KTR40_06610, KTR40_14390, KTR40_18410.
* 2-Methylpropanoyl-CoA => 2-Methylprop-2-enoyl-CoA. 2-Methylpropanoyl-CoA + Acceptor <=> 2-Methylprop-2-enoyl-CoA + Reduced acceptor (R02661, EC 1.3.8.5). Catalysed by short-chain 2-methylacyl-CoA dehydrogenase: KTR40_06630.
* 2-Methylprop-2-enoyl-CoA => (S)-3-Hydroxyisobutyryl-CoA. 2-Methylprop-2-enoyl-CoA + H2O <=> (S)-3-Hydroxyisobutyryl-CoA (R04224, EC 4.2.1.17). Catalysed by enoyl-CoA hydratase: KTR40_02605.
* (S)-3-Hydroxyisobutyrate <=> (S)-Methylmalonate semialdehyde. (S)-3-Hydroxyisobutyrate + NAD+ <=> (S)-Methylmalonate semialdehyde + NADH + H+ (R05066, EC 1.1.1.31). Catalysed by 3-hydroxyisobutyrate dehydrogenase: KTR40_02040, mmsB (KTR40_02600), mmsB (KTR40_06380).
* 3-Methylcrotonyl-CoA <=> 3-Hydroxyisovaleryl-CoA. 3-Hydroxyisovaleryl-CoA <=> 3-Methylcrotonyl-CoA + H2O (R04137, EC 4.2.1.17). Catalysed by enoyl-CoA hydratase: KTR40_02605.
* Acetoacetate <=> Acetoacetyl-CoA. Succinyl-CoA + Acetoacetate <=> Succinate + Acetoacetyl-CoA (R00410, EC 2.8.3.5). Catalysed by 3-oxoacid CoA-transferase subunit A: KTR40_02650, KTR40_06635; 3-oxoacid CoA-transferase subunit B: KTR40_02645, KTR40_06640.
* L-Valine <=> 3-Methyl-2-oxobutanoic acid. L-Valine + 2-Oxoglutarate <=> 3-Methyl-2-oxobutanoic acid + L-Glutamate (R01214, EC 2.6.1.42). Catalysed by branched-chain amino acid aminotransferase: KTR40_11310.
* 2-Methyl-3-oxopropanoate => Propanoyl-CoA. 2-Methyl-3-oxopropanoate + CoA + NAD+ <=> Propanoyl-CoA + CO2 + NADH + H+ (R00922, EC 1.2.1.27). Catalysed by malonate-semialdehyde dehydrogenase (acetylating) / methylmalonate-semialdehyde dehydrogenase: KTR40_02590, KTR40_06385.
* L-Isoleucine <=> (S)-3-Methyl-2-oxopentanoic acid. L-Isoleucine + 2-Oxoglutarate <=> (S)-3-Methyl-2-oxopentanoic acid + L-Glutamate (R02199, EC 2.6.1.42). Catalysed by branched-chain amino acid aminotransferase: KTR40_11310.
* L-3-Aminoisobutanoate <=> (S)-Methylmalonate semialdehyde. L-3-Aminoisobutanoate + 2-Oxoglutarate <=> (S)-Methylmalonate semialdehyde + L-Glutamate (R04188, EC 2.6.1.22). Catalysed by 4-aminobutyrate aminotransferase / (S)-3-amino-2-methylpropionate transaminase / 5-aminovalerate transaminase: gabT (KTR40_13910).
